Starch and sucrose metabolism in Neisseria gonorrhoeae TCDC-NG08107
Subsystem of 940296.3 (emmamglass/PATHGENN), a genome-scale metabolic model of Neisseria gonorrhoeae TCDC-NG08107. It holds 5 reactions and 11 genes.
The model file names no subsystems; reactions are grouped by the subsystem or pathway that their identifiers have in BiGG, VMH, KEGG or MetaCyc, so a group may be only a fragment of its pathway.
Gene identifiers with a prefix, such as mtem:GCE86_06285, appear to be sequence matches in KEGG and can belong to other species.

reaction | equation | compartment | EC | gene rule | PMID
rxn05800_c: UDP-glucose:glycogen 4-alpha-D-glucosyltransferase | UDP => UDP-glucose | cytosol | 2.4.1.11, 2.4.1.12, 2.4.1.168 | mtem:GCE86_06285 or sacc:EYD13_15545 or tpy:CQ11_05105 or fbt:D770_17665 or kbs:EPA93_41025 | -
rxn01967_c: beta-D-Glucose 1-phosphate 1,6-phosphomutase | beta-D-Glucose 1-phosphate <=> beta-D-Glucose 6-phosphate | cytosol | 5.4.2.6 | ngk:NGK_1863 | -
rxn15222_c: Maltose:phosphate 1-beta-D-glucosyltransferase | ALPHA-D-GLUCOSE + beta-D-Glucose 1-phosphate => Maltose + Phosphate | cytosol | 2.4.1.8 | ngk:NGK_1866 or ngk:NGK_1865 or ngk:NGK_1864 | -
rxn15194_c: D-xylose xylohydrolase | H2O => beta-D-Xylose | cytosol | 3.2.1.37 | byl:A4V09_02040 | -
rxn38824_c: UDP glucuronic epimerase | UDPglucuronate <=> UDPgalacturonate | cytosol | 5.1.3.6 | deo:CAY53_10930 | -

Genes: mtem:GCE86_06285, sacc:EYD13_15545, tpy:CQ11_05105, fbt:D770_17665, kbs:EPA93_41025, ngk:NGK_1863, ngk:NGK_1866, ngk:NGK_1865, ngk:NGK_1864, byl:A4V09_02040, deo:CAY53_10930